One subsystem of KBase model GCF_000008745.1, a genome-scale metabolic model of Chlamydia pneumoniae CWL029: 5 reactions and 5 genes.
The model file names no subsystems; reactions are grouped by the subsystem or pathway that their identifiers have in BiGG, VMH, KEGG or MetaCyc, so a group may be only a fragment of its pathway.

reaction | equation | compartment | EC | gene rule | PMID
UDP-N-acetylmuramate:NADP+ oxidoreductase | NADP + UDP-MurNAc <-> NADPH + H+ + UDP-N-acetylglucosamine enolpyruvate | cytosol | 1.1.1.158, 1.3.1.98 | CPn0988 | -
Phosphoenolpyruvate:UDP-N-acetyl-D-glucosamine 1-carboxyvinyl-transferase | UDP-N-acetylglucosamine + Phosphoenolpyruvate <-> Phosphate + UDP-N-acetylglucosamine enolpyruvate | cytosol | 2.5.1.7 | CPn0571 | -
Acetyl-CoA:D-glucosamine-1-phosphate N-acetyltransferase | Acetyl-CoA + D-Glucosamine1-phosphate -> CoA + H+ + N-Acetyl-D-glucosamine1-phosphate | cytosol | 2.3.1.157 | CPn0749 | -
UTP:N-acetyl-alpha-D-glucosamine-1-phosphate uridylyltransferase | UTP + N-Acetyl-D-glucosamine1-phosphate <-> PPi + UDP-N-acetylglucosamine | cytosol | 2.7.7.23 | CPn0749 or CPn0856 | -
D-Glucosamine 1-phosphate 1,6-phosphomutase | D-Glucosamine1-phosphate <-> D-Glucosamine phosphate | cytosol | 5.4.2.10 | CPn0967 | -

Genes: CPn0988, CPn0571, CPn0749, CPn0967, CPn0856

Subsystem: Amino sugar and nucleotide sugar metabolism